Murein Recycling in an organism or community that the file does not name
Subsystem of SRR9220324.asm1 (Gibbons-Lab/2021_microbiome_course_data), a genome-scale metabolic model of an organism or community that the file does not name. It holds 22 reactions and 9 genes.
The model file names no subsystems; reactions are grouped by the subsystem or pathway that their identifiers have in BiGG, VMH, KEGG or MetaCyc, so a group may be only a fragment of its pathway.

- D-Alanyl-D-alanine + H2O => 2 D-Alanine in the cytosol. D-alanine-D-alanine dipeptidase (EC 3.4.13.22), encoded by k141_245_246.
- L-alanine-L-glutamate + H2O => L-Alanine + L-Glutamate in the cytosol. L-alanyl-gamma-L-glutamate peptidase (EC 3.4.13.18), no gene assigned.
- H2O + Two disacharide linked murein units, tripeptide crosslinked tetrapeptide (A2pm->D-ala) (middle of chain) => Two linked disacharide tetrapeptide and tripeptide murein units (uncrosslinked, middle of chain) in the periplasm. Murein D,D-endopeptidase (murein3px4p) (periplasm), no gene assigned.
- Two linked disacharide tetrapeptide and tripeptide murein units (uncrosslinked, middle of chain) => N-Acetyl-D-glucosamine(anhydrous)N-Acetylmuramyl-tripeptide + N-Acetyl-D-glucosamine(anhydrous)N-Acetylmuramyl-tetrapeptide in the periplasm. Murein lytic transglycosylase (murein4p3p) (periplasm), no gene assigned.
- N-Acetyl-D-glucosamine(anhydrous)N-Acetylmuramyl-tripeptide + H2O => L-alanine-D-glutamate-meso-2,6-diaminoheptanedioate + N-Acetyl-D-glucosamine(anhydrous)N-Acetylmuramic acid in the periplasm. N-Acetyl-D-glucosamine(anhydrous)N-Acetylmuramyl-tripeptide amidase (periplasm), no gene assigned.
- L-alanine-D-glutamate-meso-2,6-diaminoheptanedioate [periplasm] + ATP [cytosol] + H2O [cytosol] => L-alanine-D-glutamate-meso-2,6-diaminoheptanedioate [cytosol] + ADP [cytosol] + H+ [cytosol] + Phosphate [cytosol]. Tripeptide (LalaDgluMdap) transport via ABC system (periplasm), encoded by k141_88_139 or (k141_240_12 and k141_240_14 and k141_240_15) or (k141_240_12 and k141_240_14 and k141_88_139) or (k141_240_14 and k141_240_15 and k141_88_137) or (k141_240_14 and k141_88_137 and k141_88_139) or (k141_240_14 and k141_88_139 and k141_88_166).
- L-alanine-D-glutamate-meso-2,6-diaminoheptanedioate + ATP + UDP-N-acetylmuramate => ADP + H+ + Phosphate + UDP-N-acetylmuramoyl-L-alanyl-D-gamma-glutamyl-meso-2,6-diaminopimelate in the cytosol. UDP-N-acetylmuramate:L-alanyl-gamma-D-glutamyl-meso-diaminopimelate ligase, encoded by k141_88_130.
- N-Acetyl-D-glucosamine(anhydrous)N-Acetylmuramic acid [periplasm] + H+ [periplasm] => N-Acetyl-D-glucosamine(anhydrous)N-Acetylmuramic acid [cytosol] + H+ [cytosol]. GlcNAc-anhMurNAc transport in via proton symport (periplasm), no gene assigned.
- N-Acetyl-D-glucosamine(anhydrous)N-Acetylmuramic acid + H2O => N-Acetyl-D-glucosamine + 1,6-anhydrous-N-Acetylmuramate in the cytosol. N-Acetyl-D-glucosamine(anhydrous)N-Acetylmuramyl beta -1,4-N-acetylglucosaminidase, encoded by k141_243_34.
- N-Acetyl-D-glucosamine + ATP => N-Acetyl-D-glucosamine 6-phosphate + ADP + H+ in the cytosol. N-acetylglucosamine kinase (EC 2.7.1.59), no gene assigned.
- 1,6-anhydrous-N-Acetylmuramate + ATP + H2O => N-acetylmuramate 6-phosphate + ADP + H+ in the cytosol. 1,6-anhydrous-N-Acetylmuramate kinase, no gene assigned.
- N-Acetyl-D-glucosamine(anhydrous)N-Acetylmuramyl-tripeptide [periplasm] + H+ [periplasm] => N-Acetyl-D-glucosamine(anhydrous)N-Acetylmuramyl-tripeptide [cytosol] + H+ [cytosol]. GlcNAc-anhMurNAc tripeptide transport in via proton symport (periplasm), no gene assigned.
- N-Acetyl-D-glucosamine(anhydrous)N-Acetylmuramyl-tripeptide + H2O => N-Acetyl-D-glucosamine + 1,6-anhydrous-N-Acetylmuramyl-tripeptide in the cytosol. N-Acetyl-D-glucosamine(anhydrous)N-Acetylmuramyl-tripeptide beta -1,4-N-acetylglucosaminidase, encoded by k141_243_34.
- 1,6-anhydrous-N-Acetylmuramyl-tripeptide + H2O => L-alanine-D-glutamate-meso-2,6-diaminoheptanedioate + 1,6-anhydrous-N-Acetylmuramate in the cytosol. Anhydrous-N-Acetylmuramyl-tripeptide amidase, no gene assigned.
- N-Acetyl-D-glucosamine(anhydrous)N-Acetylmuramyl-tetrapeptide + H2O => L-alanine-D-glutamate-meso-2,6-diaminoheptanedioate-D-alanine + N-Acetyl-D-glucosamine(anhydrous)N-Acetylmuramic acid in the periplasm. N-Acetyl-D-glucosamine(anhydrous)N-Acetylmuramyl-tetrapeptide amidase (periplasm), no gene assigned.
- L-alanine-D-glutamate-meso-2,6-diaminoheptanedioate-D-alanine [periplasm] + ATP [cytosol] + H2O [cytosol] => L-alanine-D-glutamate-meso-2,6-diaminoheptanedioate-D-alanine [cytosol] + ADP [cytosol] + H+ [cytosol] + Phosphate [cytosol]. Tetrapeptide (LalaDgluMdapDala) transport via ABC system (periplasm), encoded by k141_88_139 or (k141_240_12 and k141_240_14 and k141_240_15) or (k141_240_12 and k141_240_14 and k141_88_139) or (k141_240_14 and k141_240_15 and k141_88_137) or (k141_240_14 and k141_88_137 and k141_88_139) or (k141_240_14 and k141_88_139 and k141_88_166).
- L-alanine-D-glutamate-meso-2,6-diaminoheptanedioate-D-alanine + ATP + UDP-N-acetylmuramate => ADP + H+ + Phosphate + UDP-N-acetylmuramoyl-L-alanyl-D-gamma-glutamyl-meso-2,6-diaminopimelate-D-alanine in the cytosol. UDP-N-acetylmuramate:L-alanyl-gamma-D-glutamyl-meso-diaminopimelate-D-alanine ligase, encoded by k141_88_130.
- H2O + UDP-N-acetylmuramoyl-L-alanyl-D-gamma-glutamyl-meso-2,6-diaminopimelate-D-alanine => D-Alanine + UDP-N-acetylmuramoyl-L-alanyl-D-gamma-glutamyl-meso-2,6-diaminopimelate in the cytosol. UDP-N-acetylmuramoyl-L-alanyl-D-gamma-glutamyl-meso-2,6-diaminopimelate-D-alanine L,D-carboxypeptidase, no gene assigned.
- N-Acetyl-D-glucosamine(anhydrous)N-Acetylmuramyl-tetrapeptide [periplasm] + H+ [periplasm] => N-Acetyl-D-glucosamine(anhydrous)N-Acetylmuramyl-tetrapeptide [cytosol] + H+ [cytosol]. GlcNAc-anhMurNAc tetrapeptide transport in via proton symport (periplasm), no gene assigned.
- N-Acetyl-D-glucosamine(anhydrous)N-Acetylmuramyl-tetrapeptide + H2O => N-Acetyl-D-glucosamine + 1,6-anhydrous-N-Acetylmuramyl-tetrapeptide in the cytosol. N-Acetyl-D-glucosamine(anhydrous)N-Acetylmuramyl-tetrapeptide beta -1,4-N-acetylglucosaminidase, encoded by k141_243_34.
- 1,6-anhydrous-N-Acetylmuramyl-tetrapeptide + H2O => L-alanine-D-glutamate-meso-2,6-diaminoheptanedioate-D-alanine + 1,6-anhydrous-N-Acetylmuramate in the cytosol. Anhydrous-N-Acetylmuramyl-tetrapeptide amidase, no gene assigned.
- H2O + Two disacharide linked murein units, pentapeptide corsslinked tripeptide (A2pm->A2pm) (middle of chain) => Two linked disacharide pentapeptide and tripeptide murein units (uncrosslinked, middle of chain) in the periplasm. Murein L,D-endopeptidase (murein5px3p) (periplasm), no gene assigned.